KBase model GCF_000012505.1: Citrate cycle (TCA cycle)
Organism: Synechococcus sp. CC9902
6 reactions and 4 genes.
The model file names no subsystems; reactions are grouped by the subsystem or pathway that their identifiers have in BiGG, VMH, KEGG or MetaCyc, so a group may be only a fragment of its pathway.

1. (S)-malate hydro-lyase (fumarate-forming), EC 4.2.1.2
   L-Malate <-> H2O + Fumarate  (cytosol)
   Genes: SYNCC9902_RS03180
   KEGG R01082

2. Isocitrate:NADP+ oxidoreductase (decarboxylating), EC 1.1.1.42
   NADP + Isocitrate <-> NADPH + H+ + Oxalosuccinate  (cytosol)
   Genes: SYNCC9902_RS00900
   KEGG R01899

3. oxalosuccinate carboxy-lyase (2-oxoglutarate-forming), EC 1.1.1.42, 4.1.1.-
   H+ + Oxalosuccinate -> CO2 + 2-Oxoglutarate  (cytosol)
   Genes: SYNCC9902_RS00900
   KEGG R00268

4. isocitrate hydro-lyase (cis-aconitate-forming), EC 4.2.1.3
   Isocitrate <-> H2O + cis-Aconitate  (cytosol)
   Genes: SYNCC9902_RS11635
   KEGG R01900

5. citrate hydro-lyase (cis-aconitate-forming), EC 4.2.1.3, 4.2.1.4
   Citrate <-> H2O + cis-Aconitate  (cytosol)
   Genes: SYNCC9902_RS11635
   KEGG R01325

6. acetyl-CoA:oxaloacetate C-acetyltransferase (thioester-hydrolysing), EC 2.3.3.1, 2.3.3.16, 2.3.3.3
   H2O + Acetyl-CoA + Oxaloacetate -> CoA + H+ + Citrate  (cytosol)
   Genes: SYNCC9902_RS01345
   KEGG R00351